Glycine, serine and threonine metabolism in an organism or community that the file does not name
Subsystem of SRR9220699.asm1 (Gibbons-Lab/2021_microbiome_course_data), a genome-scale metabolic model of an organism or community that the file does not name. It holds 6 reactions and 10 genes.
The model file names no subsystems; reactions are grouped by the subsystem or pathway that their identifiers have in BiGG, VMH, KEGG or MetaCyc, so a group may be only a fragment of its pathway.

- Glycine + H+ + Succinyl-CoA ⇌ 5-Amino-4-oxopentanoate + CO2 + Coenzyme A in the cytosol. ALAS, no gene assigned.
- Choline + Nicotinamide adenine dinucleotide phosphate → Betaine aldehyde + H+ + Nicotinamide adenine dinucleotide phosphate - reduced in the cytosol. CHOLD3, encoded by k141_112_43 or k141_2_5.
- Betaine aldehyde + H2O + Nicotinamide adenine dinucleotide → Glycine betaine + 2 H+ + Nicotinamide adenine dinucleotide - reduced in the cytosol. Betaine-aldehyde dehydrogenase (EC 1.2.1.8), encoded by k141_112_4 or k141_50_72. Rhea 15305, 15306; KEGG R02565; MetaNetX MNXR96237.
- Glycine + H+ + Lipoylprotein S2X → S Aminomethyldihydrolipoylprotein CH6NS2X + CO2 in the cytosol. Glycine-cleavage complex (EC 1.4.4.2), encoded by k141_18_27 or k141_49_35. KEGG R03425; MetaNetX MNXR100067.
- 2-Oxobutanoate + Coenzyme A + Nicotinamide adenine dinucleotide → CO2 + Nicotinamide adenine dinucleotide - reduced + Propanoyl-CoA in the cytosol. 2-Oxobutanoate dehydrogenase, cytosolic, encoded by (k141_49_36 and k141_49_37 and k141_49_38) or (k141_49_35 and k141_49_36 and k141_49_37 and k141_49_38). Rhea 33223, 33224; MetaNetX MNXR102133.
- L-Serine ⇌ D-Serine in the cytosol. Serine racemase (EC 5.1.1.10, 5.1.1.18), encoded by k141_112_58. Rhea 10980, 10981; KEGG R00589; MetaNetX MNXR104348.